AGORA2 Lactobacillus iners AB 1: Nucleotide salvage pathway
Organism: Lactobacillus iners AB 1
4 reactions and 8 genes.
Reactions are grouped by the subsystem they have in other AGORA2 strains.

- Adenine + 5-Phospho-alpha-D-ribose 1-diphosphate → AMP + Diphosphate in the cytoplasm. Adenine Phosphoribosyltransferase (EC 2.4.2.7, 2.4.2.8), encoded by G6Z82_RS02840 [WP_006730035.1] or LINAB1_RS0105330 or LINAB1_RS0101485.
- Guanine + 5-Phospho-alpha-D-ribose 1-diphosphate → GMP + Diphosphate in the cytoplasm. Guanine Phosphoribosyltransferase (EC 2.4.2.22, 2.4.2.7, 2.4.2.8), encoded by LINAB1_RS0104245.
- Hypoxanthine + 5-Phospho-alpha-D-ribose 1-diphosphate → IMP + Diphosphate in the cytoplasm. Hypoxanthine Phosphoribosyltransferase (Hypoxanthine) (EC 2.4.2.8), encoded by LINAB1_RS0104245.
- 5-Phospho-alpha-D-ribose 1-diphosphate + uracil → Diphosphate + UMP in the cytoplasm. uracil phosphoribosyltransferase (EC 2.4.2.9), encoded by (G6Z82_RS05495 [WP_006729495.1] or LINAB1_RS0103860 or LINAB1_RS0102990 or upp [WP_006730115.1]) and LINAB1_RS0102990.